Glutathione metabolism in Salmonella enterica subsp enterica serovar Enteritidis str CDC 2010K 1884
Subsystem of AGORA2 Salmonella enterica subsp enterica serovar Enteritidis str CDC 2010K 1884, a genome-scale metabolic model of Salmonella enterica subsp enterica serovar Enteritidis str CDC 2010K 1884, version 2.01. It holds 8 reactions and 12 genes.

reaction | equation | compartment | EC | gene rule | PMID
5GLUP5T1: (5-Glutamyl)-peptide:amino-acid 5-glutamyltransferase | L-3-Cyanoalanine + L-glutamate + proton <=> gamma-Glutamyl-beta-cyanoalanine + Water | cytosol | 2.3.2.2 | SEEE1884_RS40100 | -
5GLUP5T2: (5-Glutamyl)-peptide:amino-acid 5-glutamyltransferase | L-3-Cyanoalanine + L-glutamate + 2 proton => gamma-Glutamyl-3-aminopropiononitrile + Carbon dioxide + Water | cytosol | 2.3.2.2 | SEEE1884_RS40100 | -
AMPTASECG: Alanyl Aminopeptidase (Cys-Gly) | L-cysteinylglycine + Water => L-cysteine + Glycine | cytosol | 3.4.11.1, 3.4.11.2, 3.4.11.23, 3.4.13.-, 3.4.13.18 | SEEE1884_RS26925 or SEEE1884_RS28355 or SEEE1884_RS38130 or SEEE1884_RS30545 or SEEE1884_RS38760 or SEEE1884_RS41540 or (SEEE1884_RS43030 or SEEE1884_RS38760) | -
GLUCYS: Gamma-Glutamylcysteine Synthetase | ATP + L-cysteine + L-glutamate => ADP + gamma-L-Glutamyl-L-cysteine + proton + hydrogenphosphate | cytosol | 6.3.2.2 | SEEE1884_RS24645 | -
GTHS: Glutathione Synthetase | ATP + gamma-L-Glutamyl-L-cysteine + Glycine => ADP + Reduced glutathione + proton + hydrogenphosphate | cytosol | 6.3.2.3 | SEEE1884_RS44985 | -
GTHP: Glutathione Peroxidase | 2 Reduced glutathione + Hydrogen peroxide => Oxidized glutathione + 2 Water | cytosol | 1.11.1.9 | SEEE1884_RS34285 | -
GTHRD: glutathione disulfide reductase | 2 Reduced glutathione + Nicotinamide adenine dinucleotide phosphate <=> Oxidized glutathione + proton + Nicotinamide adenine dinucleotide phosphate - reduced | cytosol | 1.8.1.7 | SEEE1884_RS39875 | -
GGTA: Gamma-glutamyltransferase | L-cysteinylglycine + L-glutamate => Reduced glutathione + Water | cytosol | 2.3.2.2 | SEEE1884_RS40100 | -